Biosynthesis of secondary metabolites - Veillonella parvula (part 1 of 2)
KEGG pathway vpr01110
Organism: Veillonella parvula (Prokaryotes > Bacteria > other Bacillota > Veillonella)
Projected from a reference pathway through KEGG orthologs, so not all of it need apply to this organism.
Class: Pathway map

## Valine/isoleucine biosynthesis, pyruvate => valine / 2-oxobutanoate => isoleucine (module M00019, complete in this genome)
1. Pyruvate <=> (S)-2-Acetolactate. (S)-2-Acetolactate + CO2 <=> 2 Pyruvate (R00226, EC 2.2.1.6). Catalysed by acetolactate synthase I/II/III large subunit: Vpar_1313, Vpar_1439; acetolactate synthase I/III small subunit: Vpar_1312, Vpar_1438.
2. (S)-2-Acetolactate <=> 3-Hydroxy-3-methyl-2-oxobutanoic acid (R05071, EC 1.1.1.86). Catalysed by ketol-acid reductoisomerase: Vpar_1436.
3. 3-Hydroxy-3-methyl-2-oxobutanoic acid <=> (R)-2,3-Dihydroxy-3-methylbutanoate. (R)-2,3-Dihydroxy-3-methylbutanoate + NADP+ <=> 3-Hydroxy-3-methyl-2-oxobutanoic acid + NADPH + H+ (R04440, EC 1.1.1.86). Catalysed by ketol-acid reductoisomerase: Vpar_1436.
- Alternative to steps 2-3: (S)-2-Acetolactate => (R)-2,3-Dihydroxy-3-methylbutanoate. (R)-2,3-Dihydroxy-3-methylbutanoate + NADP+ <=> (S)-2-Acetolactate + NADPH + H+ (R04439, EC 1.1.1.86). Catalysed by ketol-acid reductoisomerase: Vpar_1436.
4. (R)-2,3-Dihydroxy-3-methylbutanoate <=> 3-Methyl-2-oxobutanoic acid. (R)-2,3-Dihydroxy-3-methylbutanoate <=> 3-Methyl-2-oxobutanoic acid + H2O (R04441, EC 4.2.1.9). Catalysed by dihydroxy-acid dehydratase: Vpar_1441.
5. 3-Methyl-2-oxobutanoic acid <=> L-Valine. L-Valine + 2-Oxoglutarate <=> 3-Methyl-2-oxobutanoic acid + L-Glutamate (R01214, EC 2.6.1.42). Catalysed by branched-chain amino acid aminotransferase: Vpar_0745.
6. New starting compound: 2-Oxobutanoate <=> (S)-2-Aceto-2-hydroxybutanoate. Pyruvate + 2-Oxobutanoate <=> (S)-2-Aceto-2-hydroxybutanoate + CO2 (R08648, EC 2.2.1.6). Catalysed by acetolactate synthase I/II/III large subunit: Vpar_1313, Vpar_1439; acetolactate synthase I/III small subunit: Vpar_1312, Vpar_1438.
7. (S)-2-Aceto-2-hydroxybutanoate <=> (R)-3-Hydroxy-3-methyl-2-oxopentanoate (R05069, EC 1.1.1.86). Catalysed by ketol-acid reductoisomerase: Vpar_1436.
8. (R)-3-Hydroxy-3-methyl-2-oxopentanoate <=> (R)-2,3-Dihydroxy-3-methylpentanoate. (R)-2,3-Dihydroxy-3-methylpentanoate + NADP+ <=> (R)-3-Hydroxy-3-methyl-2-oxopentanoate + NADPH + H+ (R05068, EC 1.1.1.86). Catalysed by ketol-acid reductoisomerase: Vpar_1436.
9. (R)-2,3-Dihydroxy-3-methylpentanoate <=> (S)-3-Methyl-2-oxopentanoic acid. (R)-2,3-Dihydroxy-3-methylpentanoate <=> (S)-3-Methyl-2-oxopentanoic acid + H2O (R05070, EC 4.2.1.9). Catalysed by dihydroxy-acid dehydratase: Vpar_1441.
10. (S)-3-Methyl-2-oxopentanoic acid <=> L-Isoleucine. L-Isoleucine + 2-Oxoglutarate <=> (S)-3-Methyl-2-oxopentanoic acid + L-Glutamate (R02199, EC 2.6.1.42). Catalysed by branched-chain amino acid aminotransferase: Vpar_0745.

## Histidine biosynthesis, PRPP => histidine (module M00026, complete in this genome)
1. 5-Phospho-alpha-D-ribose 1-diphosphate <=> 1-(5-Phospho-D-ribosyl)-ATP. 1-(5-Phospho-D-ribosyl)-ATP + Diphosphate <=> ATP + 5-Phospho-alpha-D-ribose 1-diphosphate (R01071, EC 2.4.2.17). Catalysed by ATP phosphoribosyltransferase: Vpar_0125.
2. 1-(5-Phospho-D-ribosyl)-ATP <=> Phosphoribosyl-AMP. 1-(5-Phospho-D-ribosyl)-ATP + H2O <=> Phosphoribosyl-AMP + Diphosphate (R04035, EC 3.6.1.31). Catalysed by phosphoribosyl-ATP pyrophosphohydrolase: Vpar_0131.
3. Phosphoribosyl-AMP <=> 5-(5-Phospho-D-ribosylaminoformimino)-1-(5-phosphoribosyl)-imidazole-4-carboxamide. Phosphoribosyl-AMP + H2O <=> 5-(5-Phospho-D-ribosylaminoformimino)-1-(5-phosphoribosyl)-imidazole-4-carboxamide (R04037, EC 3.5.4.19). Catalysed by phosphoribosyl-AMP cyclohydrolase: Vpar_0130.
4. 5-(5-Phospho-D-ribosylaminoformimino)-1-(5-phosphoribosyl)-imidazole-4-carboxamide <=> N-(5'-Phospho-D-1'-ribulosylformimino)-5-amino-1-(5''-phospho-D-ribosyl)-4-imidazolecarboxamide (R04640, EC 5.3.1.16). Catalysed by phosphoribosylformimino-5-aminoimidazole carboxamide ribotide isomerase: Vpar_0128.
5. N-(5'-Phospho-D-1'-ribulosylformimino)-5-amino-1-(5''-phospho-D-ribosyl)-4-imidazolecarboxamide <=> D-erythro-1-(Imidazol-4-yl)glycerol 3-phosphate. N-(5'-Phospho-D-1'-ribulosylformimino)-5-amino-1-(5''-phospho-D-ribosyl)-4-imidazolecarboxamide + L-Glutamine <=> D-erythro-1-(Imidazol-4-yl)glycerol 3-phosphate + 1-(5'-Phosphoribosyl)-5-amino-4-imidazolecarboxamide + L-Glutamate (R04558, EC 4.3.2.10). Catalysed by imidazole glycerol-phosphate synthase subunit HisF: Vpar_0129; imidazole glycerol-phosphate synthase subunit HisH: Vpar_0133.
6. D-erythro-1-(Imidazol-4-yl)glycerol 3-phosphate <=> 3-(Imidazol-4-yl)-2-oxopropyl phosphate. D-erythro-1-(Imidazol-4-yl)glycerol 3-phosphate <=> 3-(Imidazol-4-yl)-2-oxopropyl phosphate + H2O (R03457, EC 4.2.1.19). Catalysed by imidazoleglycerol-phosphate dehydratase: Vpar_0127.
7. 3-(Imidazol-4-yl)-2-oxopropyl phosphate <=> L-Histidinol phosphate. L-Histidinol phosphate + 2-Oxoglutarate <=> 3-(Imidazol-4-yl)-2-oxopropyl phosphate + L-Glutamate (R03243, EC 2.6.1.9). Catalysed by histidinol-phosphate aminotransferase: Vpar_0132.
8. L-Histidinol phosphate <=> L-Histidinol. L-Histidinol phosphate + H2O <=> L-Histidinol + Orthophosphate (R03013, EC 3.1.3.15). Catalysed by histidinol-phosphatase (PHP family): Vpar_0123.
9. L-Histidinol <=> L-Histidinal. L-Histidinol + NAD+ <=> L-Histidinal + NADH + H+ (R03012, EC 1.1.1.23). Catalysed by histidinol dehydrogenase: Vpar_0126.
10. L-Histidinal <=> L-Histidine. L-Histidinal + H2O + NAD+ <=> L-Histidine + NADH + H+ (R01163, EC 1.1.1.23). Catalysed by histidinol dehydrogenase: Vpar_0126.

## Menaquinone biosynthesis, chorismate (+ polyprenyl-PP) => menaquinol (module M00116, complete in this genome)
1. Chorismate <=> Isochorismate (R01717, EC 5.4.4.2). Catalysed by menaquinone-specific isochorismate synthase: Vpar_0373.
2. Isochorismate <=> 2-Succinyl-5-enolpyruvyl-6-hydroxy-3-cyclohexene-1-carboxylate. Isochorismate + 2-Oxoglutarate <=> 2-Succinyl-5-enolpyruvyl-6-hydroxy-3-cyclohexene-1-carboxylate + CO2 (R08165, EC 2.2.1.9). Catalysed by 2-succinyl-5-enolpyruvyl-6-hydroxy-3-cyclohexene-1-carboxylate synthase: Vpar_0374.
3. 2-Succinyl-5-enolpyruvyl-6-hydroxy-3-cyclohexene-1-carboxylate <=> (1R,6R)-6-Hydroxy-2-succinylcyclohexa-2,4-diene-1-carboxylate. 2-Succinyl-5-enolpyruvyl-6-hydroxy-3-cyclohexene-1-carboxylate <=> (1R,6R)-6-Hydroxy-2-succinylcyclohexa-2,4-diene-1-carboxylate + Pyruvate (R08166, EC 4.2.99.20). Catalysed by 2-succinyl-6-hydroxy-2,4-cyclohexadiene-1-carboxylate synthase: Vpar_0375.
4. (1R,6R)-6-Hydroxy-2-succinylcyclohexa-2,4-diene-1-carboxylate <=> 2-Succinylbenzoate. 2-Succinylbenzoate + H2O <=> (1R,6R)-6-Hydroxy-2-succinylcyclohexa-2,4-diene-1-carboxylate (R04031, EC 4.2.1.113). Catalysed by o-succinylbenzoate synthase: Vpar_0378.
5. 2-Succinylbenzoate <=> 2-Succinylbenzoyl-CoA. ATP + 2-Succinylbenzoate + CoA <=> AMP + Diphosphate + 2-Succinylbenzoyl-CoA (R04030, EC 6.2.1.26). Catalysed by o-succinylbenzoate---CoA ligase: Vpar_0377.
6. 2-Succinylbenzoyl-CoA <=> 1,4-Dihydroxy-2-naphthoyl-CoA. 2-Succinylbenzoyl-CoA <=> 1,4-Dihydroxy-2-naphthoyl-CoA + H2O (R07263, EC 4.1.3.36). Catalysed by naphthoate synthase: Vpar_0376.
7. 1,4-Dihydroxy-2-naphthoyl-CoA <=> 1,4-Dihydroxy-2-naphthoate. 1,4-Dihydroxy-2-naphthoyl-CoA + H2O <=> 1,4-Dihydroxy-2-naphthoate + CoA (R07262, EC 3.1.2.28). Catalysed by 1,4-dihydroxy-2-naphthoyl-CoA hydrolase: Vpar_0379.
8. 1,4-Dihydroxy-2-naphthoate + all-trans-Polyprenyl diphosphate <=> Demethylmenaquinol. all-trans-Polyprenyl diphosphate + 1,4-Dihydroxy-2-naphthoate <=> Demethylmenaquinol + Diphosphate + CO2 (R10757, EC 2.5.1.74). Catalysed by 1,4-dihydroxy-2-naphthoate polyprenyltransferase: Vpar_0411.
9. Demethylmenaquinol <=> Menaquinol. Demethylmenaquinol + S-Adenosyl-L-methionine <=> Menaquinol + S-Adenosyl-L-homocysteine (R09736, EC 2.1.1.163). Catalysed by demethylmenaquinone methyltransferase / 2-methoxy-6-polyprenyl-1,4-benzoquinol methylase: Vpar_0472.

## Lysine biosynthesis, DAP aminotransferase pathway, aspartate => lysine (module M00527, complete in this genome)
1. L-Aspartate <=> 4-Phospho-L-aspartate. ATP + L-Aspartate <=> ADP + 4-Phospho-L-aspartate (R00480, EC 2.7.2.4). Catalysed by aspartate kinase: Vpar_1126.
2. 4-Phospho-L-aspartate <=> L-Aspartate 4-semialdehyde. L-Aspartate 4-semialdehyde + Orthophosphate + NADP+ <=> 4-Phospho-L-aspartate + NADPH + H+ (R02291, EC 1.2.1.11). Catalysed by aspartate-semialdehyde dehydrogenase: Vpar_0929.
3. L-Aspartate 4-semialdehyde <=> (2S,4S)-4-Hydroxy-2,3,4,5-tetrahydrodipicolinate. L-Aspartate 4-semialdehyde + Pyruvate <=> (2S,4S)-4-Hydroxy-2,3,4,5-tetrahydrodipicolinate + H2O (R10147, EC 4.3.3.7). Catalysed by 4-hydroxy-tetrahydrodipicolinate synthase: Vpar_0930.
4. (2S,4S)-4-Hydroxy-2,3,4,5-tetrahydrodipicolinate <=> 2,3,4,5-Tetrahydrodipicolinate. 2,3,4,5-Tetrahydrodipicolinate + NAD+ + H2O <=> (2S,4S)-4-Hydroxy-2,3,4,5-tetrahydrodipicolinate + NADH + H+ (R04198, EC 1.17.1.8). Catalysed by 4-hydroxy-tetrahydrodipicolinate reductase: Vpar_0928. Alternatively: 2,3,4,5-Tetrahydrodipicolinate + NADP+ + H2O <=> (2S,4S)-4-Hydroxy-2,3,4,5-tetrahydrodipicolinate + NADPH + H+ (R04199, EC 1.17.1.8). Catalysed by 4-hydroxy-tetrahydrodipicolinate reductase: Vpar_0928.
5. 2,3,4,5-Tetrahydrodipicolinate <=> LL-2,6-Diaminoheptanedioate. LL-2,6-Diaminoheptanedioate + 2-Oxoglutarate <=> 2,3,4,5-Tetrahydrodipicolinate + L-Glutamate + H2O (R07613, EC 2.6.1.83). Catalysed by LL-diaminopimelate aminotransferase: Vpar_0331.
6. LL-2,6-Diaminoheptanedioate <=> meso-2,6-Diaminoheptanedioate (R02735, EC 5.1.1.7). Catalysed by diaminopimelate epimerase: Vpar_1575.
7. meso-2,6-Diaminoheptanedioate <=> L-Lysine. meso-2,6-Diaminoheptanedioate <=> L-Lysine + CO2 (R00451, EC 4.1.1.20). Catalysed by diaminopimelate decarboxylase: Vpar_1032.

## Tryptophan biosynthesis, chorismate => tryptophan (module M00023, complete in this genome)
1. Chorismate <=> Anthranilate. Chorismate + Ammonia <=> Anthranilate + Pyruvate + H2O (R00985, EC 4.1.3.27). Catalysed by anthranilate synthase component I: Vpar_0158; anthranilate synthase component II: Vpar_0159. Alternatively: Chorismate + L-Glutamine <=> Anthranilate + Pyruvate + L-Glutamate (R00986, EC 4.1.3.27). Catalysed by anthranilate synthase component I: Vpar_0158; anthranilate synthase component II: Vpar_0159.
2. Anthranilate <=> N-(5-Phospho-D-ribosyl)anthranilate. N-(5-Phospho-D-ribosyl)anthranilate + Diphosphate <=> Anthranilate + 5-Phospho-alpha-D-ribose 1-diphosphate (R01073, EC 2.4.2.18). Catalysed by anthranilate phosphoribosyltransferase: Vpar_0160.
3. N-(5-Phospho-D-ribosyl)anthranilate <=> 1-(2-Carboxyphenylamino)-1-deoxy-D-ribulose 5-phosphate (R03509, EC 5.3.1.24). Catalysed by indole-3-glycerol phosphate synthase / phosphoribosylanthranilate isomerase: Vpar_0161.
4. 1-(2-Carboxyphenylamino)-1-deoxy-D-ribulose 5-phosphate <=> Indoleglycerol phosphate. 1-(2-Carboxyphenylamino)-1-deoxy-D-ribulose 5-phosphate <=> Indoleglycerol phosphate + CO2 + H2O (R03508, EC 4.1.1.48). Catalysed by indole-3-glycerol phosphate synthase / phosphoribosylanthranilate isomerase: Vpar_0161.
5. Indoleglycerol phosphate <=> L-Tryptophan. L-Serine + Indoleglycerol phosphate <=> L-Tryptophan + D-Glyceraldehyde 3-phosphate + H2O (R02722, EC 4.2.1.20). Catalysed by tryptophan synthase alpha chain: Vpar_0163; tryptophan synthase beta chain: Vpar_0162.

## Threonine biosynthesis, aspartate => homoserine => threonine (module M00018, complete in this genome)
1. L-Aspartate <=> 4-Phospho-L-aspartate. Reaction R00480 (Vpar_1126), as in step 1 of module M00527.
2. 4-Phospho-L-aspartate <=> L-Aspartate 4-semialdehyde. Reaction R02291 (Vpar_0929), as in step 2 of module M00527.
3. L-Aspartate 4-semialdehyde <=> L-Homoserine. L-Homoserine + NAD+ <=> L-Aspartate 4-semialdehyde + NADH + H+ (R01773, EC 1.1.1.3). Catalysed by homoserine dehydrogenase: Vpar_0899. Alternatively: L-Homoserine + NADP+ <=> L-Aspartate 4-semialdehyde + NADPH + H+ (R01775, EC 1.1.1.3). Catalysed by homoserine dehydrogenase: Vpar_0899.
4. L-Homoserine <=> O-Phospho-L-homoserine. ATP + L-Homoserine <=> ADP + O-Phospho-L-homoserine (R01771, EC 2.7.1.39). Catalysed by homoserine kinase: Vpar_0900.
5. O-Phospho-L-homoserine <=> L-Threonine. O-Phospho-L-homoserine + H2O <=> L-Threonine + Orthophosphate (R01466, EC 4.2.3.1). Catalysed by threonine synthase: Vpar_1282.

## Leucine biosynthesis, 2-oxoisovalerate => 2-oxoisocaproate (module M00432, complete in this genome)
1. 3-Methyl-2-oxobutanoic acid + Acetyl-CoA <=> alpha-Isopropylmalate. alpha-Isopropylmalate + CoA <=> Acetyl-CoA + 3-Methyl-2-oxobutanoic acid + H2O (R01213, EC 2.3.3.13). Catalysed by 2-isopropylmalate synthase: Vpar_0094.
2. alpha-Isopropylmalate <=> (2R,3S)-3-Isopropylmalate. alpha-Isopropylmalate <=> 2-Isopropylmaleate + H2O (R03968, EC 4.2.1.33). Catalysed by 3-isopropylmalate/(R)-2-methylmalate dehydratase large subunit: Vpar_0095; 3-isopropylmalate/(R)-2-methylmalate dehydratase small subunit: Vpar_0096. Then: (2R,3S)-3-Isopropylmalate <=> 2-Isopropylmaleate + H2O (R04001, EC 4.2.1.33). Catalysed by 3-isopropylmalate/(R)-2-methylmalate dehydratase large subunit: Vpar_0095; 3-isopropylmalate/(R)-2-methylmalate dehydratase small subunit: Vpar_0096.
3. (2R,3S)-3-Isopropylmalate => 4-Methyl-2-oxopentanoate. (2R,3S)-3-Isopropylmalate + NAD+ <=> (2S)-2-Isopropyl-3-oxosuccinate + NADH + H+ (R04426, EC 1.1.1.85). Catalysed by 3-isopropylmalate dehydrogenase: Vpar_0097. Then: 4-Methyl-2-oxopentanoate + CO2 <=> (2S)-2-Isopropyl-3-oxosuccinate (R01652). Non-enzymatic.

## Cysteine biosynthesis, serine => cysteine (module M00021, complete in this genome)
1. L-Serine <=> O-Acetyl-L-serine. L-Serine + Acetyl-CoA <=> O-Acetyl-L-serine + CoA (R00586, EC 2.3.1.30). Catalysed by serine O-acetyltransferase: Vpar_0142.
2. O-Acetyl-L-serine + Hydrogen sulfide <=> L-Cysteine. O-Acetyl-L-serine + Hydrogen sulfide <=> L-Cysteine + Acetate (R00897, EC 2.5.1.47). Catalysed by cysteine synthase: Vpar_0141, Vpar_1580.

## Heme biosynthesis, plants and bacteria, glutamate => heme (module M00121, partly present)
1. L-Glutamate <=> L-Glutamyl-tRNA(Glu). tRNA(Glu) + L-Glutamate + ATP <=> L-Glutamyl-tRNA(Glu) + Diphosphate + AMP (R05578, EC 6.1.1.17). Catalysed by glutamyl-tRNA synthetase: Vpar_1123.
2. L-Glutamyl-tRNA(Glu) <=> (S)-4-Amino-5-oxopentanoate. L-Glutamyl-tRNA(Glu) + NADPH + H+ <=> (S)-4-Amino-5-oxopentanoate + tRNA(Glu) + NADP+ (R04109, EC 1.2.1.70). Catalysed by glutamyl-tRNA reductase: Vpar_1426.
3. (S)-4-Amino-5-oxopentanoate <=> 5-Aminolevulinate. 5-Aminolevulinate <=> (S)-4-Amino-5-oxopentanoate (R02272, EC 5.4.3.8). Catalysed by glutamate-1-semialdehyde 2,1-aminomutase: Vpar_1422.
4. 5-Aminolevulinate <=> Porphobilinogen. 2 5-Aminolevulinate <=> Porphobilinogen + 2 H2O (R00036, EC 4.2.1.24). Catalysed by porphobilinogen synthase: Vpar_1423.
5. Porphobilinogen <=> Hydroxymethylbilane. 4 Porphobilinogen + H2O <=> Hydroxymethylbilane + 4 Ammonia (R00084, EC 2.5.1.61). Catalysed by hydroxymethylbilane synthase: Vpar_1425.
6. Hydroxymethylbilane <=> Uroporphyrinogen III. Hydroxymethylbilane <=> Uroporphyrinogen III + H2O (R03165, EC 4.2.1.75). Catalysed by uroporphyrinogen III methyltransferase / synthase: Vpar_1424.
7. Uroporphyrinogen III <=> Coproporphyrinogen III. Uroporphyrinogen III <=> Coproporphyrinogen III + 4 CO2 (R03197, EC 4.1.1.37). Catalysed by uroporphyrinogen decarboxylase: Vpar_0216.
8. Coproporphyrinogen III <=> Protoporphyrinogen IX. Reaction R03220 or R06895. No gene is listed for this step.
9. Protoporphyrinogen IX <=> Protoporphyrin. Protoporphyrinogen IX + 3 Oxygen <=> Protoporphyrin + 3 Hydrogen peroxide (R03222, EC 1.3.3.4). Catalysed by protoporphyrinogen/coproporphyrinogen III oxidase: Vpar_0218.
10. Protoporphyrin <=> Heme. Protoporphyrin + Fe2+ <=> Heme + 2 H+ (R00310, EC 4.98.1.1). Catalysed by protoporphyrin/coproporphyrin ferrochelatase: Vpar_0217.

## Riboflavin biosynthesis, plants and bacteria, GTP => riboflavin/FMN/FAD (module M00125, partly present)
1. GTP <=> 2,5-Diamino-6-(5-phospho-D-ribosylamino)pyrimidin-4(3H)-one. GTP + 4 H2O <=> Formate + 2,5-Diamino-6-(5-phospho-D-ribosylamino)pyrimidin-4(3H)-one + 2 Orthophosphate (R00425, EC 3.5.4.25). Catalysed by 3,4-dihydroxy 2-butanone 4-phosphate synthase / GTP cyclohydrolase II: Vpar_0952.
2. 2,5-Diamino-6-(5-phospho-D-ribosylamino)pyrimidin-4(3H)-one <=> 5-Amino-6-(5'-phosphoribosylamino)uracil. 2,5-Diamino-6-(5-phospho-D-ribosylamino)pyrimidin-4(3H)-one + H2O <=> 5-Amino-6-(5'-phosphoribosylamino)uracil + Ammonia (R03459, EC 3.5.4.26). Catalysed by diaminohydroxyphosphoribosylaminopyrimidine deaminase / 5-amino-6-(5-phosphoribosylamino)uracil reductase: Vpar_0954.
3. 5-Amino-6-(5'-phosphoribosylamino)uracil <=> 5-Amino-6-(5'-phospho-D-ribitylamino)uracil. 5-Amino-6-(5'-phospho-D-ribitylamino)uracil + NADP+ <=> 5-Amino-6-(5'-phosphoribosylamino)uracil + NADPH + H+ (R03458, EC 1.1.1.193). Catalysed by diaminohydroxyphosphoribosylaminopyrimidine deaminase / 5-amino-6-(5-phosphoribosylamino)uracil reductase: Vpar_0954.
4. 5-Amino-6-(5'-phospho-D-ribitylamino)uracil <=> 5-Amino-6-(1-D-ribitylamino)uracil. Reaction R07280. No gene is listed for this step.
5. New starting compound: D-Ribulose 5-phosphate <=> L-3,4-Dihydroxybutan-2-one 4-phosphate. D-Ribulose 5-phosphate <=> L-3,4-Dihydroxybutan-2-one 4-phosphate + Formate (R07281, EC 4.1.99.12). Catalysed by 3,4-dihydroxy 2-butanone 4-phosphate synthase / GTP cyclohydrolase II: Vpar_0952.
6. 5-Amino-6-(1-D-ribitylamino)uracil + L-3,4-Dihydroxybutan-2-one 4-phosphate <=> 6,7-Dimethyl-8-(D-ribityl)lumazine. 5-Amino-6-(1-D-ribitylamino)uracil + L-3,4-Dihydroxybutan-2-one 4-phosphate <=> 6,7-Dimethyl-8-(D-ribityl)lumazine + 2 H2O + Orthophosphate (R04457, EC 2.5.1.78). Catalysed by 6,7-dimethyl-8-ribityllumazine synthase: Vpar_0951.
7. 6,7-Dimethyl-8-(D-ribityl)lumazine <=> Riboflavin. 2 6,7-Dimethyl-8-(D-ribityl)lumazine <=> Riboflavin + 5-Amino-6-(1-D-ribitylamino)uracil (R00066, EC 2.5.1.9). Catalysed by riboflavin synthase: Vpar_0953.
8. Riboflavin <=> FMN. ATP + Riboflavin <=> ADP + FMN (R00549, EC 2.7.1.26). Catalysed by riboflavin kinase / FMN adenylyltransferase: Vpar_0790.
9. FMN <=> FAD. ATP + FMN <=> Diphosphate + FAD (R00161, EC 2.7.7.2). Catalysed by riboflavin kinase / FMN adenylyltransferase: Vpar_0790.

## C5 isoprenoid biosynthesis, non-mevalonate pathway (module M00096, partly present)
1. D-Glyceraldehyde 3-phosphate + Pyruvate <=> 1-Deoxy-D-xylulose 5-phosphate. Reaction R05636. No gene is listed for this step.
2. 1-Deoxy-D-xylulose 5-phosphate <=> 2-C-Methyl-D-erythritol 4-phosphate. 2-C-Methyl-D-erythritol 4-phosphate + NADP+ <=> 1-Deoxy-D-xylulose 5-phosphate + NADPH + H+ (R05688, EC 1.1.1.267). Catalysed by 1-deoxy-D-xylulose-5-phosphate reductoisomerase: Vpar_0863.
3. 2-C-Methyl-D-erythritol 4-phosphate <=> 4-(Cytidine 5'-diphospho)-2-C-methyl-D-erythritol. 2-C-Methyl-D-erythritol 4-phosphate + CTP <=> 4-(Cytidine 5'-diphospho)-2-C-methyl-D-erythritol + Diphosphate (R05633, EC 2.7.7.60). Catalysed by 2-C-methyl-D-erythritol 4-phosphate cytidylyltransferase: Vpar_0030; 2-C-methyl-D-erythritol 4-phosphate cytidylyltransferase / 2-C-methyl-D-erythritol 2,4-cyclodiphosphate synthase: Vpar_1018.
4. 4-(Cytidine 5'-diphospho)-2-C-methyl-D-erythritol <=> 2-Phospho-4-(cytidine 5'-diphospho)-2-C-methyl-D-erythritol. 4-(Cytidine 5'-diphospho)-2-C-methyl-D-erythritol + ATP <=> 2-Phospho-4-(cytidine 5'-diphospho)-2-C-methyl-D-erythritol + ADP (R05634, EC 2.7.1.148). Catalysed by 4-diphosphocytidyl-2-C-methyl-D-erythritol kinase: Vpar_1547.
5. 2-Phospho-4-(cytidine 5'-diphospho)-2-C-methyl-D-erythritol <=> 2-C-Methyl-D-erythritol 2,4-cyclodiphosphate. 2-Phospho-4-(cytidine 5'-diphospho)-2-C-methyl-D-erythritol <=> 2-C-Methyl-D-erythritol 2,4-cyclodiphosphate + CMP (R05637, EC 4.6.1.12). Catalysed by 2-C-methyl-D-erythritol 4-phosphate cytidylyltransferase / 2-C-methyl-D-erythritol 2,4-cyclodiphosphate synthase: Vpar_1018.
6. 2-C-Methyl-D-erythritol 2,4-cyclodiphosphate <=> 1-Hydroxy-2-methyl-2-butenyl 4-diphosphate. 2-C-Methyl-D-erythritol 2,4-cyclodiphosphate + 2 Reduced ferredoxin <=> 1-Hydroxy-2-methyl-2-butenyl 4-diphosphate + H2O + 2 Oxidized ferredoxin (R08689, EC 1.17.7.1). Catalysed by (E)-4-hydroxy-3-methylbut-2-enyl-diphosphate synthase: Vpar_0865. Alternatively: 1-Hydroxy-2-methyl-2-butenyl 4-diphosphate + H2O + Oxidized flavodoxin <=> 2-C-Methyl-D-erythritol 2,4-cyclodiphosphate + Reduced flavodoxin (R10859, EC 1.17.7.3). Catalysed by (E)-4-hydroxy-3-methylbut-2-enyl-diphosphate synthase: Vpar_0865.
7. 1-Hydroxy-2-methyl-2-butenyl 4-diphosphate <=> Isopentenyl diphosphate. 1-Hydroxy-2-methyl-2-butenyl 4-diphosphate + 2 Reduced ferredoxin + 2 H+ <=> Isopentenyl diphosphate + 2 Oxidized ferredoxin + H2O (R05884, EC 1.17.7.4). Catalysed by 4-hydroxy-3-methylbut-2-en-1-yl diphosphate reductase: Vpar_0831.
8. Isopentenyl diphosphate <=> Dimethylallyl diphosphate. Reaction R01123. No gene is listed for this step.

## Siroheme biosynthesis, glutamyl-tRNA => siroheme (module M00846, partly present)
1. L-Glutamyl-tRNA(Glu) <=> (S)-4-Amino-5-oxopentanoate. Reaction R04109 (Vpar_1426), as in step 2 of module M00121.
2. (S)-4-Amino-5-oxopentanoate <=> 5-Aminolevulinate. Reaction R02272 (Vpar_1422), as in step 3 of module M00121.
3. 5-Aminolevulinate <=> Porphobilinogen. Reaction R00036 (Vpar_1423), as in step 4 of module M00121.
4. Porphobilinogen <=> Hydroxymethylbilane. Reaction R00084 (Vpar_1425), as in step 5 of module M00121.
5. Hydroxymethylbilane <=> Uroporphyrinogen III. Reaction R03165 (Vpar_1424), as in step 6 of module M00121.
6. Uroporphyrinogen III <=> Precorrin 2. 2 S-Adenosyl-L-methionine + Uroporphyrinogen III <=> 2 S-Adenosyl-L-homocysteine + Precorrin 2 (R03194, EC 2.1.1.107). Catalysed by uroporphyrinogen III methyltransferase / synthase: Vpar_1424.
7. Precorrin 2 <=> Sirohydrochlorin. Precorrin 2 + NAD+ <=> Sirohydrochlorin + NADH + H+ (R03947, EC 1.3.1.76). Catalysed by precorrin-2 dehydrogenase: Vpar_1427.
8. Sirohydrochlorin <=> Siroheme. Reaction R02864. No gene is listed for this step.

## Shikimate pathway, phosphoenolpyruvate + erythrose-4P => chorismate (module M00022, partly present)
1. Phosphoenolpyruvate + D-Erythrose 4-phosphate <=> 2-Dehydro-3-deoxy-D-arabino-heptonate 7-phosphate. Phosphoenolpyruvate + D-Erythrose 4-phosphate + H2O <=> 2-Dehydro-3-deoxy-D-arabino-heptonate 7-phosphate + Orthophosphate (R01826, EC 2.5.1.54). Catalysed by 3-deoxy-7-phosphoheptulonate synthase: Vpar_1610.
2. 2-Dehydro-3-deoxy-D-arabino-heptonate 7-phosphate <=> 3-Dehydroquinate. 2-Dehydro-3-deoxy-D-arabino-heptonate 7-phosphate <=> 3-Dehydroquinate + Orthophosphate (R03083, EC 4.2.3.4). Catalysed by 3-dehydroquinate synthase: Vpar_1611.
3. 3-Dehydroquinate <=> 3-Dehydroshikimate. 3-Dehydroquinate <=> 3-Dehydroshikimate + H2O (R03084, EC 4.2.1.10). Catalysed by 3-dehydroquinate dehydratase I: Vpar_1618.
4. 3-Dehydroshikimate <=> Shikimate. Reaction R02413. No gene is listed for this step.
5. Shikimate <=> Shikimate 3-phosphate. ATP + Shikimate <=> ADP + Shikimate 3-phosphate (R02412, EC 2.7.1.71). Catalysed by shikimate kinase: Vpar_0791.
6. Shikimate 3-phosphate <=> 5-O-(1-Carboxyvinyl)-3-phosphoshikimate. Phosphoenolpyruvate + Shikimate 3-phosphate <=> Orthophosphate + 5-O-(1-Carboxyvinyl)-3-phosphoshikimate (R03460, EC 2.5.1.19). Catalysed by 3-phosphoshikimate 1-carboxyvinyltransferase: Vpar_1612.
7. 5-O-(1-Carboxyvinyl)-3-phosphoshikimate <=> Chorismate. 5-O-(1-Carboxyvinyl)-3-phosphoshikimate <=> Chorismate + Orthophosphate (R01714, EC 4.2.3.5). Catalysed by chorismate synthase: Vpar_1613.

## Ornithine-ammonia cycle (module M00978, partly present)
1. Ammonia <=> L-Glutamine. ATP + L-Glutamate + Ammonia <=> ADP + Orthophosphate + L-Glutamine (R00253, EC 6.3.1.2). Catalysed by glutamine synthetase: Vpar_0890.
2. L-Glutamine <=> Carbamoyl phosphate. 2 ATP + L-Glutamine + HCO3- + H2O <=> 2 ADP + Orthophosphate + L-Glutamate + Carbamoyl phosphate (R00575, EC 6.3.5.5). Catalysed by carbamoyl-phosphate synthase large subunit: Vpar_0566; carbamoyl-phosphate synthase small subunit: Vpar_0565.
3. Carbamoyl phosphate <=> L-Citrulline. Carbamoyl phosphate + L-Ornithine <=> Orthophosphate + L-Citrulline (R01398, EC 2.1.3.3). Catalysed by ornithine carbamoyltransferase: Vpar_1308.
4. L-Citrulline <=> N-(L-Arginino)succinate. ATP + L-Citrulline + L-Aspartate <=> AMP + Diphosphate + N-(L-Arginino)succinate (R01954, EC 6.3.4.5). Catalysed by argininosuccinate synthase: Vpar_1568.
5. N-(L-Arginino)succinate <=> L-Arginine. N-(L-Arginino)succinate <=> Fumarate + L-Arginine (R01086, EC 4.3.2.1). Catalysed by argininosuccinate lyase: Vpar_1567.
6. L-Arginine <=> CO2 + Ammonia. Reaction R13308. No gene is listed for this step.

## Phenylalanine biosynthesis, chorismate => phenylpyruvate => phenylalanine (module M00024, partly present)
1. Chorismate <=> Prephenate (R01715, EC 5.4.99.5). Catalysed by chorismate mutase: Vpar_0898; chorismate mutase / prephenate dehydratase: Vpar_1614.
2. Prephenate <=> Phenylpyruvate. Prephenate <=> Phenylpyruvate + H2O + CO2 (R01373, EC 4.2.1.51). Catalysed by chorismate mutase / prephenate dehydratase: Vpar_1614.
3. Phenylpyruvate <=> L-Phenylalanine. L-Phenylalanine + 2-Oxoglutarate <=> Phenylpyruvate + L-Glutamate (R00694, EC 2.6.1.1, 2.6.1.9). Catalysed by aspartate aminotransferase: Vpar_0075; histidinol-phosphate aminotransferase: Vpar_0132.

## C10-C20 isoprenoid biosynthesis, bacteria (module M00364, partly present)
1. Dimethylallyl diphosphate + Isopentenyl diphosphate <=> Geranyl diphosphate. Dimethylallyl diphosphate + Isopentenyl diphosphate <=> Diphosphate + Geranyl diphosphate (R01658, EC 2.5.1.1). Catalysed by geranylgeranyl diphosphate synthase, type II: Vpar_0921.
2. Geranyl diphosphate + Isopentenyl diphosphate <=> trans,trans-Farnesyl diphosphate. Geranyl diphosphate + Isopentenyl diphosphate <=> Diphosphate + trans,trans-Farnesyl diphosphate (R02003, EC 2.5.1.10). Catalysed by geranylgeranyl diphosphate synthase, type II: Vpar_0921.
3. trans,trans-Farnesyl diphosphate + Isopentenyl diphosphate <=> Geranylgeranyl diphosphate. trans,trans-Farnesyl diphosphate + Isopentenyl diphosphate <=> Diphosphate + Geranylgeranyl diphosphate (R02061, EC 2.5.1.29). Catalysed by geranylgeranyl diphosphate synthase, type II: Vpar_0921.

## Pantothenate biosynthesis, valine/L-aspartate => pantothenate (module M00119, partly present)
1. L-Valine <=> 3-Methyl-2-oxobutanoic acid. Reaction R01214 (Vpar_0745), as in step 5 of module M00019.
2. 3-Methyl-2-oxobutanoic acid <=> 2-Dehydropantoate. Reaction R01226. No gene is listed for this step.
3. 2-Dehydropantoate <=> (R)-Pantoate. Reaction R02472. No gene is listed for this step.
